Model Exported from COBRA Toolbox (emilpaulitz/PCM): MetaCyc:L-isoleucine degradation I
Organism: an organism or community that the file does not name
3 reactions and 10 genes.

- Nicotinamide adenine dinucleotide + Coenzyme A + 3 H+, proton + (S)-3-Methyl-2-oxopentanoic acid <=> Nicotinamide adenine dinucleotide - reduced + CO2, carbon dioxide + (S)-2-Methylbutanoyl-CoA in the chloroplast. (S)-3-methyl-2-oxopentanoate:NAD+ 2-oxidoreductase (CoA-methylbutanoylating) (EC 1.2.1.25), encoded by rbcL_GeneID:14412431_ribulose. Evidence and GPR from Uniprot or BRENDA
- (2S,3S)-3-Hydroxy-2-methylbutanoyl-CoA <=> H2O, water + 2-Methylbut-2-enoyl-CoA in the chloroplast. (2S,3S)-3-hydroxy-2-methylbutanoyl-CoA hydro-liase (EC 4.2.1.17), encoded by Naga_100220g12 or Naga_100034g21 or Naga_100466g3 or Naga_100113g7 or Naga_100196g7 or Naga_100268g10 or Naga_100001g38 or Naga_100006g36 or Naga_100006g32. Evidence and GPR from Uniprot or BRENDA
- [FA0705] CoA 2:0 [Acetyl coenzyme A] + Propanoyl-CoA <=> Coenzyme A + 2-Methylacetoacetyl-CoA in the chloroplast. acetyl-CoA:propanoyl-CoA 2-C-acetyltransferase; (EC 2.3.1.16, 2.3.1.9), no gene assigned. Evidence and GPR from Uniprot or BRENDA

Genes: rbcL_GeneID:14412431_ribulose, Naga_100220g12, Naga_100034g21, Naga_100466g3, Naga_100113g7, Naga_100196g7, Naga_100268g10, Naga_100001g38, Naga_100006g36, Naga_100006g32